Generated by homology with MetaCyc database (JunGeng/Microbiota-D3): pyrimidine deoxyribonucleotides de novo biosynthesis II
Organism: Bacteroides ovatus
3 reactions and 4 genes.

- dUTP + H2O → dUMP + diphosphate + H+ in the system. dUTP diphosphatase;dUTP pyrophosphohydrolase;deoxyuridine 5'-triphosphate nucleotidohydrolase;deoxyuridine triphosphatase (EC 3.6.1.23, 3.6.1.9), encoded by dut [WP_004307331.1].
- dUMP + (-)CH2H4folate → DIHYDROFOLATE-GLU-N + dTMP in the system. dTMP synthase;thymidylate synthase;5,10-methylenetetrahydrofolate:dUMP C-methyltransferase (EC 2.1.1.45), encoded by Bovatus_RS10115 [WP_004297955.1].
- ATP + dTDP → ADP + dTTP in the system. dTDP kinase (EC 2.7.4.6), encoded by ndk [WP_004297255.1] or Bovatus_RS22720 [WP_004301902.1].

Genes: dut, ndk, Bovatus_RS22720, Bovatus_RS10115